One subsystem of The Consensus Genome-Scale Metabolic Model of Yeast (hongzhonglu/digital_cell_course), a genome-scale metabolic model of Saccharomyces cerevisiae S288C: 10 reactions and 10 genes.

1. 2-dehydropantoate 2-reductase, EC 1.1.1.169
   2-dehydropantoate + H+ + NADPH -> (R)-pantoate + NADP(+)  (cytoplasm)
   Genes: PAN5 [YHR063C]

2. pantothenate synthase, EC 6.3.2.1
   (R)-pantoate + ATP + beta-alanine -> (R)-pantothenate + AMP + diphosphate + H+  (cytoplasm)
   Genes: PAN6 [YIL145C]

3. pantothenate kinase, EC 2.7.1.33
   (R)-pantothenate + ATP -> (R)-4'-phosphopantothenic acid + ADP + H+  (cytoplasm)
   Genes: CAB1 [YDR531W]

4. phosphopantothenate-cysteine ligase, EC 6.3.2.5
   (R)-4'-phosphopantothenic acid + CTP + L-cysteine -> CMP + diphosphate + H+ + N-[(R)-4-phosphonopantothenoyl]-L-cysteine  (cytoplasm)
   Genes: CAB2 [YIL083C]

5. phosphopantothenoylcysteine decarboxylase, EC 4.1.1.36
   H+ + N-[(R)-4-phosphonopantothenoyl]-L-cysteine -> CO2 + pantetheine 4'-phosphate  (cytoplasm)
   Genes: CAB3 [YKL088W] and SIS2 [YKR072C] and VHS3 [YOR054C]

6. pantetheine-phosphate adenylyltransferase, EC 2.7.7.3
   ATP + H+ + pantetheine 4'-phosphate -> 3'-dephospho-CoA + diphosphate  (cytoplasm)
   Genes: CAB4 [YGR277C]
   Evidence: PMID 19266201

7. dephospho-CoA kinase
   3'-dephospho-CoA + ATP -> ADP + CoA + H+  (cytoplasm)
   Genes: CAB5 [YDR196C]

8. 3-methyl-2-oxobutanoate hydroxymethyltransferase, EC 2.1.2.11
   3-methyl-2-oxobutanoate + 5,10-methylenetetrahydrofolate + H2O -> 2-dehydropantoate + THF  (mitochondrion)
   Genes: ECM31 [YBR176W]

9. panthetheine-phosphate adenylyltransferase
   ATP + H+ + pantetheine 4'-phosphate -> 3'-dephospho-CoA + diphosphate  (mitochondrion)

10. dephospho-CoA kinase, EC 2.7.1.24
   3'-dephospho-CoA + ATP -> ADP + CoA + H+  (mitochondrion)
   Genes: CAB5 [YDR196C]

Genes: PAN5, ECM31, CAB5, CAB4, CAB1, PAN6, CAB2, CAB3, SIS2, VHS3

Subsystem: Pantothenate and coa biosynthesis